# Degradation of aromatic compounds - Streptococcus nidrosiense
KEGG pathway snid01220
Organism: Streptococcus nidrosiense (Prokaryotes > Bacteria > Bacilli > Streptococcus)
Projected from a reference pathway through KEGG orthologs, so not all of it need apply to this organism.
Only part of this genome's gene assignments is listed here.
Class: Pathway map

Reactions
  Acetaldehyde => Acetyl-CoA. Acetaldehyde + CoA + NAD+ <=> Acetyl-CoA + NADH + H+ (R00228, EC 1.2.1.10). Catalysed by acetaldehyde dehydrogenase / alcohol dehydrogenase: adhE (AAFQ93_02570).
  1-Hydroxymethylnaphthalene => 1-Naphthaldehyde. 1-Hydroxymethylnaphthalene + NAD+ <=> 1-Naphthaldehyde + NADH + H+ (R06917, EC 1.1.1.1). Catalysed by acetaldehyde dehydrogenase / alcohol dehydrogenase: adhE; alcohol dehydrogenase, propanol-preferring: adhP (AAFQ93_03070).
  (2-Naphthyl)methanol => 2-Naphthaldehyde. (2-Naphthyl)methanol + NAD+ <=> 2-Naphthaldehyde + NADH + H+ (R06927, EC 1.1.1.1). Catalysed by acetaldehyde dehydrogenase / alcohol dehydrogenase: adhE; alcohol dehydrogenase, propanol-preferring: adhP.
